Cardiolipin Biosynthesis CL(16:1(9Z)/18:1(9Z)/20:4(5Z,8Z,11Z,14Z)/18:1(11Z)) (SMP0093187, PW094208)

Organism: Rattus norvegicus
Category: Metabolic

Summary:
Cardiolipin (CL) is an important component of the inner mitochondrial membrane where it constitutes about 20% of the total lipid composition. It is essential for the optimal function of numerous enzymes that are involved in mitochondrial energy metabolism (Wikipedia). Cardiolipin biosynthesis occurs mainly in the mitochondria, but there also exists an alternative synthesis route for CDP-diacylglycerol that takes place in the endoplasmic reticulum. This second route may supplement this pathway. All membrane-localized enzymes are coloured dark green in the image. First, dihydroxyacetone phosphate (or glycerone phosphate) from glycolysis is used by the cytosolic enzyme glycerol-3-phosphate dehydrogenase [NAD(+)] to synthesize sn-glycerol 3-phosphate. Second, the mitochondrial outer membrane enzyme glycerol-3-phosphate acyltransferase esterifies an acyl-group to the sn-1 position of sn-glycerol 3-phosphate to form 1-acyl-sn-glycerol 3-phosphate (lysophosphatidic acid or LPA). Third, the enzyme 1-acyl-sn-glycerol-3-phosphate acyltransferase converts LPA into phosphatidic acid (PA or 1,2-diacyl-sn-glycerol 3-phosphate) by esterifying an acyl-group to the sn-2 position of the glycerol backbone. PA is then transferred to the inner mitochondrial membrane to continue cardiolipin synthesis. Fourth, magnesium-dependent phosphatidate cytidylyltransferase catalyzes the conversion of PA into CDP-diacylglycerol. Fifth, CDP-diacylglycerol--glycerol-3-phosphate 3-phosphatidyltransferase synthesizes phosphatidylglycerophosphate (PGP). Sixth, phosphatidylglycerophosphatase and protein-tyrosine phosphatase dephosphorylates PGP to form phosphatidylglycerol (PG). Last, cardiolipin synthase catalyzes the synthesis of cardiolipin by transferring a phosphatidyl group from a second CDP-diacylglycerol to PG. It requires a divalent metal cation cofactor.

Reactions:
1. NADH + Dihydroxyacetone phosphate + Hydrogen Ion => NAD + Glycerol 3-phosphate; catalyst: Glycerol-3-phosphate dehydrogenase [NAD(+)], cytoplasmic (Gpd1l)
2. Palmitoleyl-CoA + Glycerol 3-phosphate => Coenzyme A + LPA(16:1(9Z)/0:0); catalyst: Glycerol-3-phosphate acyltransferase 2, mitochondrial (Gpat2)
3. LPA(16:1(9Z)/0:0) + Oleoyl-CoA => Coenzyme A + PA(16:1(9Z)/18:1(9Z)); catalyst: 1-acylglycerol-3-phosphate O-acyltransferase 1
4. Transport: PA(16:1(9Z)/18:1(9Z)) [Mitochondrial Outer Membrane] => PA(16:1(9Z)/18:1(9Z)) [Mitochondrial Inner Membrane]
5. PA(16:1(9Z)/18:1(9Z)) + Cytidine triphosphate => Pyrophosphate + CDP-DG(16:1(9Z)/18:1(9Z)); catalyst: Phosphatidate cytidylyltransferase (Cds2); EC 2.7.7.41
6. Glycerol 3-phosphate + CDP-DG(16:1(9Z)/18:1(9Z)) => Cytidine monophosphate + PGP(16:1(9Z)/18:1(9Z)); catalyst: CDP-diacylglycerol--glycerol-3-phosphate 3-phosphatidyltransferase (Pgs1); EC 2.7.8.5
7. Water + PGP(16:1(9Z)/18:1(9Z)) => PG(16:1(9Z)/18:1(9Z)) + Phosphate; catalyst: Phosphatidylglycerophosphatase and protein-tyrosine phosphatase 1 (Ptpmt1)
8. CDP-DG(20:4(5Z,8Z,11Z,14Z)/18:1(11Z)) + PG(16:1(9Z)/18:1(9Z)) => Cytidine monophosphate + CL(16:1(9Z)/18:1(9Z)/20:4(5Z,8Z,11Z,14Z)/18:1(11Z)); catalyst: Cardiolipin synthase (CMP-forming) (Crls1)

Linked pathways:
Glycolysis via Dihydroxyacetone phosphate

Proteins:
Phosphatidate cytidylyltransferase (Cds2, G3V8W2); Phosphatidylglycerophosphatase and protein-tyrosine phosphatase 1 (Ptpmt1, G3V7B6); CDP-diacylglycerol--glycerol-3-phosphate 3-phosphatidyltransferase (Pgs1, D4A5W8); Cardiolipin synthase (CMP-forming) (Crls1, Q5U2V5); Glycerol-3-phosphate dehydrogenase [NAD(+)] (Gpd1l, D3ZAP9); Glycerol-3-phosphate acyltransferase 2, mitochondrial (Gpat2, D3ZI76); 1-acylglycerol-3-phosphate O-acyltransferase 1

Metabolites:
CDP-DG(16:1(9Z)/18:1(9Z)); CDP-DG(20:4(5Z,8Z,11Z,14Z)/18:1(11Z)); CL(16:1(9Z)/18:1(9Z)/20:4(5Z,8Z,11Z,14Z)/18:1(11Z)); Coenzyme A; Cytidine monophosphate; Cytidine triphosphate; Dihydroxyacetone phosphate; Glycerol 3-phosphate; Hydrogen Ion; LPA(16:1(9Z)/0:0); NAD; NADH; Oleoyl-CoA; PA(16:1(9Z)/18:1(9Z)); PG(16:1(9Z)/18:1(9Z)); PGP(16:1(9Z)/18:1(9Z)); Palmitoleyl-CoA; Phosphate; Pyrophosphate; Water